Reactions with no subsystem in an organism or community that the file does not name (part 82 of 107)
Subsystem of modelKMX_COL (edkerk/pcSecYeastSpecies), a genome-scale metabolic model of an organism or community that the file does not name. It holds 17128 reactions and 738 genes.

reaction | equation | compartment | EC | gene rule | PMID
r_KLMA_50274_peptide_translation | 1297 ATP + 2594 H2O + 1297 GTP + 51 Val-tRNA(Val) + 58 Ile-tRNA(Ile) + 51 Leu-tRNA(Leu) + 12 Met-tRNA(Met) + Cys-tRNA(Cys) + 9 His-tRNA(His) + 13 Tyr-tRNA(Tyr) + 50 Ala-tRNA(Ala) + 39 Asn-tRNA(Asn) + 18 Gln-tRNA(Gln) + 43 Gly-tRNA(Gly) + 55 Lys-tRNA(Lys) + 20 Phe-tRNA(Phe) + 21 Pro-tRNA(Pro) + 39 Ser-tRNA(Ser) + 41 Thr-tRNA(Thr) + 51 Asp-tRNA(Asp) + 30 s_0428 + 46 s_0748 → 2594 H+ + 1297 ADP + 2594 phosphate + 1297 GDP + 51 tRNA(Val), cytoplasmic + 58 tRNA(Ile), cytoplasmic + 51 tRNA(Leu), cytoplasmic + 12 tRNA(Met), cytoplasmic + tRNA(Cys), cytoplasmic + 9 tRNA(His), cytoplasmic + 13 tRNA(Tyr), cytoplasmic + 50 tRNA(Ala), cytoplasmic + 39 tRNA(Asn), cytoplasmic + 18 tRNA(Gln), cytoplasmic + 43 tRNA(Gly), cytoplasmic + 55 tRNA(Lys), cytoplasmic + 20 tRNA(Phe), cytoplasmic + 21 tRNA(Pro), cytoplasmic + 39 tRNA(Ser), cytoplasmic + 41 tRNA(Thr), cytoplasmic + 51 tRNA(Asp), cytoplasmic + KLMA 50274 peptide + 30 s_1583 + 46 s_1591 | cytoplasm | - | - | -
r_KLMA_50278_peptide_translation | 1225 ATP + 2450 H2O + 1225 GTP + 41 Val-tRNA(Val) + 46 Ile-tRNA(Ile) + 50 Leu-tRNA(Leu) + 23 Trp-tRNA(Trp) + 17 Met-tRNA(Met) + 13 Cys-tRNA(Cys) + 6 His-tRNA(His) + 37 Tyr-tRNA(Tyr) + 37 Ala-tRNA(Ala) + 22 Asn-tRNA(Asn) + 14 Gln-tRNA(Gln) + 35 Gly-tRNA(Gly) + 35 Lys-tRNA(Lys) + 46 Phe-tRNA(Phe) + 25 Pro-tRNA(Pro) + 53 Ser-tRNA(Ser) + 34 Thr-tRNA(Thr) + 23 Asp-tRNA(Asp) + 25 s_0428 + 30 s_0748 → 2450 H+ + 1225 ADP + 2450 phosphate + 1225 GDP + 41 tRNA(Val), cytoplasmic + 46 tRNA(Ile), cytoplasmic + 50 tRNA(Leu), cytoplasmic + 23 tRNA(Trp), cytoplasmic + 17 tRNA(Met), cytoplasmic + 13 tRNA(Cys), cytoplasmic + 6 tRNA(His), cytoplasmic + 37 tRNA(Tyr), cytoplasmic + 37 tRNA(Ala), cytoplasmic + 22 tRNA(Asn), cytoplasmic + 14 tRNA(Gln), cytoplasmic + 35 tRNA(Gly), cytoplasmic + 35 tRNA(Lys), cytoplasmic + 46 tRNA(Phe), cytoplasmic + 25 tRNA(Pro), cytoplasmic + 53 tRNA(Ser), cytoplasmic + 34 tRNA(Thr), cytoplasmic + 23 tRNA(Asp), cytoplasmic + KLMA 50278 peptide + 25 s_1583 + 30 s_1591 | cytoplasm | - | - | -
r_KLMA_50283_peptide_translation | 2701 ATP + 5402 H2O + 2701 GTP + 99 Val-tRNA(Val) + 71 Ile-tRNA(Ile) + 127 Leu-tRNA(Leu) + 17 Trp-tRNA(Trp) + 36 Met-tRNA(Met) + 19 Cys-tRNA(Cys) + 26 His-tRNA(His) + 27 Tyr-tRNA(Tyr) + 112 Ala-tRNA(Ala) + 59 Asn-tRNA(Asn) + 55 Gln-tRNA(Gln) + 104 Gly-tRNA(Gly) + 73 Lys-tRNA(Lys) + 59 Phe-tRNA(Phe) + 67 Pro-tRNA(Pro) + 110 Ser-tRNA(Ser) + 71 Thr-tRNA(Thr) + 75 Asp-tRNA(Asp) + 53 s_0428 + 90 s_0748 → 5402 H+ + 2701 ADP + 5402 phosphate + 2701 GDP + 99 tRNA(Val), cytoplasmic + 71 tRNA(Ile), cytoplasmic + 127 tRNA(Leu), cytoplasmic + 17 tRNA(Trp), cytoplasmic + 36 tRNA(Met), cytoplasmic + 19 tRNA(Cys), cytoplasmic + 26 tRNA(His), cytoplasmic + 27 tRNA(Tyr), cytoplasmic + 112 tRNA(Ala), cytoplasmic + 59 tRNA(Asn), cytoplasmic + 55 tRNA(Gln), cytoplasmic + 104 tRNA(Gly), cytoplasmic + 73 tRNA(Lys), cytoplasmic + 59 tRNA(Phe), cytoplasmic + 67 tRNA(Pro), cytoplasmic + 110 tRNA(Ser), cytoplasmic + 71 tRNA(Thr), cytoplasmic + 75 tRNA(Asp), cytoplasmic + KLMA 50283 peptide + 53 s_1583 + 90 s_1591 | cytoplasm | - | - | -
r_KLMA_50284_peptide_translation | 637 ATP + 1274 H2O + 637 GTP + 17 Val-tRNA(Val) + 15 Ile-tRNA(Ile) + 31 Leu-tRNA(Leu) + 11 Trp-tRNA(Trp) + 13 Met-tRNA(Met) + 6 Cys-tRNA(Cys) + 18 His-tRNA(His) + 19 Tyr-tRNA(Tyr) + 25 Ala-tRNA(Ala) + 9 Asn-tRNA(Asn) + 13 Gln-tRNA(Gln) + 16 Gly-tRNA(Gly) + 17 Lys-tRNA(Lys) + 28 Phe-tRNA(Phe) + 15 Pro-tRNA(Pro) + 18 Ser-tRNA(Ser) + 14 Thr-tRNA(Thr) + 8 Asp-tRNA(Asp) + 9 s_0428 + 16 s_0748 → 1274 H+ + 637 ADP + 1274 phosphate + 637 GDP + 17 tRNA(Val), cytoplasmic + 15 tRNA(Ile), cytoplasmic + 31 tRNA(Leu), cytoplasmic + 11 tRNA(Trp), cytoplasmic + 13 tRNA(Met), cytoplasmic + 6 tRNA(Cys), cytoplasmic + 18 tRNA(His), cytoplasmic + 19 tRNA(Tyr), cytoplasmic + 25 tRNA(Ala), cytoplasmic + 9 tRNA(Asn), cytoplasmic + 13 tRNA(Gln), cytoplasmic + 16 tRNA(Gly), cytoplasmic + 17 tRNA(Lys), cytoplasmic + 28 tRNA(Phe), cytoplasmic + 15 tRNA(Pro), cytoplasmic + 18 tRNA(Ser), cytoplasmic + 14 tRNA(Thr), cytoplasmic + 8 tRNA(Asp), cytoplasmic + KLMA 50284 peptide + 9 s_1583 + 16 s_1591 | cytoplasm | - | - | -
r_KLMA_50290_peptide_translation | 2879 ATP + 5758 H2O + 2879 GTP + 89 Val-tRNA(Val) + 103 Ile-tRNA(Ile) + 141 Leu-tRNA(Leu) + 17 Trp-tRNA(Trp) + 27 Met-tRNA(Met) + 20 Cys-tRNA(Cys) + 26 His-tRNA(His) + 55 Tyr-tRNA(Tyr) + 78 Ala-tRNA(Ala) + 77 Asn-tRNA(Asn) + 42 Gln-tRNA(Gln) + 70 Gly-tRNA(Gly) + 81 Lys-tRNA(Lys) + 83 Phe-tRNA(Phe) + 64 Pro-tRNA(Pro) + 160 Ser-tRNA(Ser) + 74 Thr-tRNA(Thr) + 76 Asp-tRNA(Asp) + 65 s_0428 + 91 s_0748 → 5758 H+ + 2879 ADP + 5758 phosphate + 2879 GDP + 89 tRNA(Val), cytoplasmic + 103 tRNA(Ile), cytoplasmic + 141 tRNA(Leu), cytoplasmic + 17 tRNA(Trp), cytoplasmic + 27 tRNA(Met), cytoplasmic + 20 tRNA(Cys), cytoplasmic + 26 tRNA(His), cytoplasmic + 55 tRNA(Tyr), cytoplasmic + 78 tRNA(Ala), cytoplasmic + 77 tRNA(Asn), cytoplasmic + 42 tRNA(Gln), cytoplasmic + 70 tRNA(Gly), cytoplasmic + 81 tRNA(Lys), cytoplasmic + 83 tRNA(Phe), cytoplasmic + 64 tRNA(Pro), cytoplasmic + 160 tRNA(Ser), cytoplasmic + 74 tRNA(Thr), cytoplasmic + 76 tRNA(Asp), cytoplasmic + KLMA 50290 peptide + 65 s_1583 + 91 s_1591 | cytoplasm | - | - | -
r_KLMA_50295_peptide_translation | 3295 ATP + 6590 H2O + 3295 GTP + 58 Val-tRNA(Val) + 83 Ile-tRNA(Ile) + 154 Leu-tRNA(Leu) + 11 Trp-tRNA(Trp) + 43 Met-tRNA(Met) + 8 Cys-tRNA(Cys) + 31 His-tRNA(His) + 45 Tyr-tRNA(Tyr) + 155 Ala-tRNA(Ala) + 98 Asn-tRNA(Asn) + 111 Gln-tRNA(Gln) + 77 Gly-tRNA(Gly) + 113 Lys-tRNA(Lys) + 50 Phe-tRNA(Phe) + 98 Pro-tRNA(Pro) + 107 Ser-tRNA(Ser) + 104 Thr-tRNA(Thr) + 95 Asp-tRNA(Asp) + 88 s_0428 + 118 s_0748 → 6590 H+ + 3295 ADP + 6590 phosphate + 3295 GDP + 58 tRNA(Val), cytoplasmic + 83 tRNA(Ile), cytoplasmic + 154 tRNA(Leu), cytoplasmic + 11 tRNA(Trp), cytoplasmic + 43 tRNA(Met), cytoplasmic + 8 tRNA(Cys), cytoplasmic + 31 tRNA(His), cytoplasmic + 45 tRNA(Tyr), cytoplasmic + 155 tRNA(Ala), cytoplasmic + 98 tRNA(Asn), cytoplasmic + 111 tRNA(Gln), cytoplasmic + 77 tRNA(Gly), cytoplasmic + 113 tRNA(Lys), cytoplasmic + 50 tRNA(Phe), cytoplasmic + 98 tRNA(Pro), cytoplasmic + 107 tRNA(Ser), cytoplasmic + 104 tRNA(Thr), cytoplasmic + 95 tRNA(Asp), cytoplasmic + KLMA 50295 peptide + 88 s_1583 + 118 s_1591 | cytoplasm | - | - | -
r_KLMA_50296_peptide_translation | 539 ATP + 1078 H2O + 539 GTP + 20 Val-tRNA(Val) + 25 Ile-tRNA(Ile) + 21 Leu-tRNA(Leu) + 3 Met-tRNA(Met) + Cys-tRNA(Cys) + 2 His-tRNA(His) + 12 Tyr-tRNA(Tyr) + 33 Ala-tRNA(Ala) + 14 Asn-tRNA(Asn) + 8 Gln-tRNA(Gln) + 20 Gly-tRNA(Gly) + 21 Lys-tRNA(Lys) + 7 Phe-tRNA(Phe) + 9 Pro-tRNA(Pro) + 11 Ser-tRNA(Ser) + 17 Thr-tRNA(Thr) + 16 Asp-tRNA(Asp) + 12 s_0428 + 17 s_0748 → 1078 H+ + 539 ADP + 1078 phosphate + 539 GDP + 20 tRNA(Val), cytoplasmic + 25 tRNA(Ile), cytoplasmic + 21 tRNA(Leu), cytoplasmic + 3 tRNA(Met), cytoplasmic + tRNA(Cys), cytoplasmic + 2 tRNA(His), cytoplasmic + 12 tRNA(Tyr), cytoplasmic + 33 tRNA(Ala), cytoplasmic + 14 tRNA(Asn), cytoplasmic + 8 tRNA(Gln), cytoplasmic + 20 tRNA(Gly), cytoplasmic + 21 tRNA(Lys), cytoplasmic + 7 tRNA(Phe), cytoplasmic + 9 tRNA(Pro), cytoplasmic + 11 tRNA(Ser), cytoplasmic + 17 tRNA(Thr), cytoplasmic + 16 tRNA(Asp), cytoplasmic + KLMA 50296 peptide + 12 s_1583 + 17 s_1591 | cytoplasm | - | - | -
r_KLMA_50297_peptide_translation | 1153 ATP + 2306 H2O + 1153 GTP + 48 Val-tRNA(Val) + 38 Ile-tRNA(Ile) + 50 Leu-tRNA(Leu) + Trp-tRNA(Trp) + 14 Met-tRNA(Met) + 6 Cys-tRNA(Cys) + 15 His-tRNA(His) + 21 Tyr-tRNA(Tyr) + 45 Ala-tRNA(Ala) + 26 Asn-tRNA(Asn) + 16 Gln-tRNA(Gln) + 42 Gly-tRNA(Gly) + 31 Lys-tRNA(Lys) + 25 Phe-tRNA(Phe) + 24 Pro-tRNA(Pro) + 49 Ser-tRNA(Ser) + 29 Thr-tRNA(Thr) + 33 Asp-tRNA(Asp) + 30 s_0428 + 33 s_0748 → 2306 H+ + 1153 ADP + 2306 phosphate + 1153 GDP + 48 tRNA(Val), cytoplasmic + 38 tRNA(Ile), cytoplasmic + 50 tRNA(Leu), cytoplasmic + tRNA(Trp), cytoplasmic + 14 tRNA(Met), cytoplasmic + 6 tRNA(Cys), cytoplasmic + 15 tRNA(His), cytoplasmic + 21 tRNA(Tyr), cytoplasmic + 45 tRNA(Ala), cytoplasmic + 26 tRNA(Asn), cytoplasmic + 16 tRNA(Gln), cytoplasmic + 42 tRNA(Gly), cytoplasmic + 31 tRNA(Lys), cytoplasmic + 25 tRNA(Phe), cytoplasmic + 24 tRNA(Pro), cytoplasmic + 49 tRNA(Ser), cytoplasmic + 29 tRNA(Thr), cytoplasmic + 33 tRNA(Asp), cytoplasmic + KLMA 50297 peptide + 30 s_1583 + 33 s_1591 | cytoplasm | - | - | -
r_KLMA_50301_peptide_translation | 1187 ATP + 2374 H2O + 1187 GTP + 42 Val-tRNA(Val) + 36 Ile-tRNA(Ile) + 48 Leu-tRNA(Leu) + 5 Trp-tRNA(Trp) + 12 Met-tRNA(Met) + 11 Cys-tRNA(Cys) + 16 His-tRNA(His) + 11 Tyr-tRNA(Tyr) + 41 Ala-tRNA(Ala) + 37 Asn-tRNA(Asn) + 18 Gln-tRNA(Gln) + 49 Gly-tRNA(Gly) + 40 Lys-tRNA(Lys) + 26 Phe-tRNA(Phe) + 23 Pro-tRNA(Pro) + 47 Ser-tRNA(Ser) + 36 Thr-tRNA(Thr) + 36 Asp-tRNA(Asp) + 23 s_0428 + 36 s_0748 → 2374 H+ + 1187 ADP + 2374 phosphate + 1187 GDP + 42 tRNA(Val), cytoplasmic + 36 tRNA(Ile), cytoplasmic + 48 tRNA(Leu), cytoplasmic + 5 tRNA(Trp), cytoplasmic + 12 tRNA(Met), cytoplasmic + 11 tRNA(Cys), cytoplasmic + 16 tRNA(His), cytoplasmic + 11 tRNA(Tyr), cytoplasmic + 41 tRNA(Ala), cytoplasmic + 37 tRNA(Asn), cytoplasmic + 18 tRNA(Gln), cytoplasmic + 49 tRNA(Gly), cytoplasmic + 40 tRNA(Lys), cytoplasmic + 26 tRNA(Phe), cytoplasmic + 23 tRNA(Pro), cytoplasmic + 47 tRNA(Ser), cytoplasmic + 36 tRNA(Thr), cytoplasmic + 36 tRNA(Asp), cytoplasmic + KLMA 50301 peptide + 23 s_1583 + 36 s_1591 | cytoplasm | - | - | -
r_KLMA_50304_peptide_translation | 4281 ATP + 8562 H2O + 4281 GTP + 150 Val-tRNA(Val) + 136 Ile-tRNA(Ile) + 200 Leu-tRNA(Leu) + 25 Trp-tRNA(Trp) + 47 Met-tRNA(Met) + 36 Cys-tRNA(Cys) + 46 His-tRNA(His) + 61 Tyr-tRNA(Tyr) + 152 Ala-tRNA(Ala) + 93 Asn-tRNA(Asn) + 65 Gln-tRNA(Gln) + 170 Gly-tRNA(Gly) + 152 Lys-tRNA(Lys) + 77 Phe-tRNA(Phe) + 92 Pro-tRNA(Pro) + 150 Ser-tRNA(Ser) + 107 Thr-tRNA(Thr) + 140 Asp-tRNA(Asp) + 103 s_0428 + 138 s_0748 → 8562 H+ + 4281 ADP + 8562 phosphate + 4281 GDP + 150 tRNA(Val), cytoplasmic + 136 tRNA(Ile), cytoplasmic + 200 tRNA(Leu), cytoplasmic + 25 tRNA(Trp), cytoplasmic + 47 tRNA(Met), cytoplasmic + 36 tRNA(Cys), cytoplasmic + 46 tRNA(His), cytoplasmic + 61 tRNA(Tyr), cytoplasmic + 152 tRNA(Ala), cytoplasmic + 93 tRNA(Asn), cytoplasmic + 65 tRNA(Gln), cytoplasmic + 170 tRNA(Gly), cytoplasmic + 152 tRNA(Lys), cytoplasmic + 77 tRNA(Phe), cytoplasmic + 92 tRNA(Pro), cytoplasmic + 150 tRNA(Ser), cytoplasmic + 107 tRNA(Thr), cytoplasmic + 140 tRNA(Asp), cytoplasmic + KLMA 50304 peptide + 103 s_1583 + 138 s_1591 | cytoplasm | - | - | -
r_KLMA_50315_peptide_translation | 771 ATP + 1542 H2O + 771 GTP + 44 Val-tRNA(Val) + 16 Ile-tRNA(Ile) + 24 Leu-tRNA(Leu) + 3 Trp-tRNA(Trp) + 7 Met-tRNA(Met) + 13 Cys-tRNA(Cys) + 11 His-tRNA(His) + 6 Tyr-tRNA(Tyr) + 34 Ala-tRNA(Ala) + 9 Asn-tRNA(Asn) + 11 Gln-tRNA(Gln) + 44 Gly-tRNA(Gly) + 29 Lys-tRNA(Lys) + 16 Phe-tRNA(Phe) + 12 Pro-tRNA(Pro) + 21 Ser-tRNA(Ser) + 31 Thr-tRNA(Thr) + 24 Asp-tRNA(Asp) + 10 s_0428 + 20 s_0748 → 1542 H+ + 771 ADP + 1542 phosphate + 771 GDP + 44 tRNA(Val), cytoplasmic + 16 tRNA(Ile), cytoplasmic + 24 tRNA(Leu), cytoplasmic + 3 tRNA(Trp), cytoplasmic + 7 tRNA(Met), cytoplasmic + 13 tRNA(Cys), cytoplasmic + 11 tRNA(His), cytoplasmic + 6 tRNA(Tyr), cytoplasmic + 34 tRNA(Ala), cytoplasmic + 9 tRNA(Asn), cytoplasmic + 11 tRNA(Gln), cytoplasmic + 44 tRNA(Gly), cytoplasmic + 29 tRNA(Lys), cytoplasmic + 16 tRNA(Phe), cytoplasmic + 12 tRNA(Pro), cytoplasmic + 21 tRNA(Ser), cytoplasmic + 31 tRNA(Thr), cytoplasmic + 24 tRNA(Asp), cytoplasmic + KLMA 50315 peptide + 10 s_1583 + 20 s_1591 | cytoplasm | - | - | -
r_KLMA_50317_peptide_translation | 427 ATP + 854 H2O + 427 GTP + 14 Val-tRNA(Val) + 12 Ile-tRNA(Ile) + 19 Leu-tRNA(Leu) + 3 Trp-tRNA(Trp) + 4 Met-tRNA(Met) + 5 Cys-tRNA(Cys) + 4 His-tRNA(His) + 8 Tyr-tRNA(Tyr) + 10 Ala-tRNA(Ala) + 7 Asn-tRNA(Asn) + 8 Gln-tRNA(Gln) + 13 Gly-tRNA(Gly) + 11 Lys-tRNA(Lys) + 3 Phe-tRNA(Phe) + 4 Pro-tRNA(Pro) + 11 Ser-tRNA(Ser) + 6 Thr-tRNA(Thr) + 27 Asp-tRNA(Asp) + 13 s_0428 + 31 s_0748 → 854 H+ + 427 ADP + 854 phosphate + 427 GDP + 14 tRNA(Val), cytoplasmic + 12 tRNA(Ile), cytoplasmic + 19 tRNA(Leu), cytoplasmic + 3 tRNA(Trp), cytoplasmic + 4 tRNA(Met), cytoplasmic + 5 tRNA(Cys), cytoplasmic + 4 tRNA(His), cytoplasmic + 8 tRNA(Tyr), cytoplasmic + 10 tRNA(Ala), cytoplasmic + 7 tRNA(Asn), cytoplasmic + 8 tRNA(Gln), cytoplasmic + 13 tRNA(Gly), cytoplasmic + 11 tRNA(Lys), cytoplasmic + 3 tRNA(Phe), cytoplasmic + 4 tRNA(Pro), cytoplasmic + 11 tRNA(Ser), cytoplasmic + 6 tRNA(Thr), cytoplasmic + 27 tRNA(Asp), cytoplasmic + KLMA 50317 peptide + 13 s_1583 + 31 s_1591 | cytoplasm | - | - | -
r_KLMA_50327_peptide_translation | 1199 ATP + 2398 H2O + 1199 GTP + 49 Val-tRNA(Val) + 41 Ile-tRNA(Ile) + 64 Leu-tRNA(Leu) + 14 Trp-tRNA(Trp) + 14 Met-tRNA(Met) + 14 Cys-tRNA(Cys) + 12 His-tRNA(His) + 25 Tyr-tRNA(Tyr) + 40 Ala-tRNA(Ala) + 28 Asn-tRNA(Asn) + 15 Gln-tRNA(Gln) + 46 Gly-tRNA(Gly) + 31 Lys-tRNA(Lys) + 44 Phe-tRNA(Phe) + 20 Pro-tRNA(Pro) + 48 Ser-tRNA(Ser) + 30 Thr-tRNA(Thr) + 25 Asp-tRNA(Asp) + 14 s_0428 + 25 s_0748 → 2398 H+ + 1199 ADP + 2398 phosphate + 1199 GDP + 49 tRNA(Val), cytoplasmic + 41 tRNA(Ile), cytoplasmic + 64 tRNA(Leu), cytoplasmic + 14 tRNA(Trp), cytoplasmic + 14 tRNA(Met), cytoplasmic + 14 tRNA(Cys), cytoplasmic + 12 tRNA(His), cytoplasmic + 25 tRNA(Tyr), cytoplasmic + 40 tRNA(Ala), cytoplasmic + 28 tRNA(Asn), cytoplasmic + 15 tRNA(Gln), cytoplasmic + 46 tRNA(Gly), cytoplasmic + 31 tRNA(Lys), cytoplasmic + 44 tRNA(Phe), cytoplasmic + 20 tRNA(Pro), cytoplasmic + 48 tRNA(Ser), cytoplasmic + 30 tRNA(Thr), cytoplasmic + 25 tRNA(Asp), cytoplasmic + KLMA 50327 peptide + 14 s_1583 + 25 s_1591 | cytoplasm | - | - | -
r_KLMA_50328_peptide_translation | 1159 ATP + 2318 H2O + 1159 GTP + 36 Val-tRNA(Val) + 40 Ile-tRNA(Ile) + 54 Leu-tRNA(Leu) + 7 Trp-tRNA(Trp) + 13 Met-tRNA(Met) + 4 Cys-tRNA(Cys) + 12 His-tRNA(His) + 26 Tyr-tRNA(Tyr) + 40 Ala-tRNA(Ala) + 26 Asn-tRNA(Asn) + 19 Gln-tRNA(Gln) + 41 Gly-tRNA(Gly) + 39 Lys-tRNA(Lys) + 22 Phe-tRNA(Phe) + 33 Pro-tRNA(Pro) + 41 Ser-tRNA(Ser) + 35 Thr-tRNA(Thr) + 36 Asp-tRNA(Asp) + 17 s_0428 + 38 s_0748 → 2318 H+ + 1159 ADP + 2318 phosphate + 1159 GDP + 36 tRNA(Val), cytoplasmic + 40 tRNA(Ile), cytoplasmic + 54 tRNA(Leu), cytoplasmic + 7 tRNA(Trp), cytoplasmic + 13 tRNA(Met), cytoplasmic + 4 tRNA(Cys), cytoplasmic + 12 tRNA(His), cytoplasmic + 26 tRNA(Tyr), cytoplasmic + 40 tRNA(Ala), cytoplasmic + 26 tRNA(Asn), cytoplasmic + 19 tRNA(Gln), cytoplasmic + 41 tRNA(Gly), cytoplasmic + 39 tRNA(Lys), cytoplasmic + 22 tRNA(Phe), cytoplasmic + 33 tRNA(Pro), cytoplasmic + 41 tRNA(Ser), cytoplasmic + 35 tRNA(Thr), cytoplasmic + 36 tRNA(Asp), cytoplasmic + KLMA 50328 peptide + 17 s_1583 + 38 s_1591 | cytoplasm | - | - | -
r_KLMA_50332_peptide_translation | 1185 ATP + 2370 H2O + 1185 GTP + 46 Val-tRNA(Val) + 29 Ile-tRNA(Ile) + 55 Leu-tRNA(Leu) + 24 Trp-tRNA(Trp) + 14 Met-tRNA(Met) + 7 Cys-tRNA(Cys) + 8 His-tRNA(His) + 32 Tyr-tRNA(Tyr) + 39 Ala-tRNA(Ala) + 32 Asn-tRNA(Asn) + 16 Gln-tRNA(Gln) + 37 Gly-tRNA(Gly) + 40 Lys-tRNA(Lys) + 37 Phe-tRNA(Phe) + 15 Pro-tRNA(Pro) + 39 Ser-tRNA(Ser) + 33 Thr-tRNA(Thr) + 32 Asp-tRNA(Asp) + 26 s_0428 + 31 s_0748 → 2370 H+ + 1185 ADP + 2370 phosphate + 1185 GDP + 46 tRNA(Val), cytoplasmic + 29 tRNA(Ile), cytoplasmic + 55 tRNA(Leu), cytoplasmic + 24 tRNA(Trp), cytoplasmic + 14 tRNA(Met), cytoplasmic + 7 tRNA(Cys), cytoplasmic + 8 tRNA(His), cytoplasmic + 32 tRNA(Tyr), cytoplasmic + 39 tRNA(Ala), cytoplasmic + 32 tRNA(Asn), cytoplasmic + 16 tRNA(Gln), cytoplasmic + 37 tRNA(Gly), cytoplasmic + 40 tRNA(Lys), cytoplasmic + 37 tRNA(Phe), cytoplasmic + 15 tRNA(Pro), cytoplasmic + 39 tRNA(Ser), cytoplasmic + 33 tRNA(Thr), cytoplasmic + 32 tRNA(Asp), cytoplasmic + KLMA 50332 peptide + 26 s_1583 + 31 s_1591 | cytoplasm | - | - | -
r_KLMA_50333_peptide_translation | 2063 ATP + 4126 H2O + 2063 GTP + 67 Val-tRNA(Val) + 61 Ile-tRNA(Ile) + 115 Leu-tRNA(Leu) + 6 Trp-tRNA(Trp) + 22 Met-tRNA(Met) + 16 Cys-tRNA(Cys) + 28 His-tRNA(His) + 36 Tyr-tRNA(Tyr) + 74 Ala-tRNA(Ala) + 45 Asn-tRNA(Asn) + 44 Gln-tRNA(Gln) + 75 Gly-tRNA(Gly) + 57 Lys-tRNA(Lys) + 34 Phe-tRNA(Phe) + 61 Pro-tRNA(Pro) + 78 Ser-tRNA(Ser) + 59 Thr-tRNA(Thr) + 56 Asp-tRNA(Asp) + 43 s_0428 + 54 s_0748 → 4126 H+ + 2063 ADP + 4126 phosphate + 2063 GDP + 67 tRNA(Val), cytoplasmic + 61 tRNA(Ile), cytoplasmic + 115 tRNA(Leu), cytoplasmic + 6 tRNA(Trp), cytoplasmic + 22 tRNA(Met), cytoplasmic + 16 tRNA(Cys), cytoplasmic + 28 tRNA(His), cytoplasmic + 36 tRNA(Tyr), cytoplasmic + 74 tRNA(Ala), cytoplasmic + 45 tRNA(Asn), cytoplasmic + 44 tRNA(Gln), cytoplasmic + 75 tRNA(Gly), cytoplasmic + 57 tRNA(Lys), cytoplasmic + 34 tRNA(Phe), cytoplasmic + 61 tRNA(Pro), cytoplasmic + 78 tRNA(Ser), cytoplasmic + 59 tRNA(Thr), cytoplasmic + 56 tRNA(Asp), cytoplasmic + KLMA 50333 peptide + 43 s_1583 + 54 s_1591 | cytoplasm | - | - | -
r_KLMA_50345_peptide_translation | 755 ATP + 1510 H2O + 755 GTP + 27 Val-tRNA(Val) + 31 Ile-tRNA(Ile) + 35 Leu-tRNA(Leu) + Trp-tRNA(Trp) + 7 Met-tRNA(Met) + 8 Cys-tRNA(Cys) + 6 His-tRNA(His) + 16 Tyr-tRNA(Tyr) + 24 Ala-tRNA(Ala) + 18 Asn-tRNA(Asn) + 14 Gln-tRNA(Gln) + 32 Gly-tRNA(Gly) + 19 Lys-tRNA(Lys) + 10 Phe-tRNA(Phe) + 21 Pro-tRNA(Pro) + 30 Ser-tRNA(Ser) + 20 Thr-tRNA(Thr) + 16 Asp-tRNA(Asp) + 15 s_0428 + 27 s_0748 → 1510 H+ + 755 ADP + 1510 phosphate + 755 GDP + 27 tRNA(Val), cytoplasmic + 31 tRNA(Ile), cytoplasmic + 35 tRNA(Leu), cytoplasmic + tRNA(Trp), cytoplasmic + 7 tRNA(Met), cytoplasmic + 8 tRNA(Cys), cytoplasmic + 6 tRNA(His), cytoplasmic + 16 tRNA(Tyr), cytoplasmic + 24 tRNA(Ala), cytoplasmic + 18 tRNA(Asn), cytoplasmic + 14 tRNA(Gln), cytoplasmic + 32 tRNA(Gly), cytoplasmic + 19 tRNA(Lys), cytoplasmic + 10 tRNA(Phe), cytoplasmic + 21 tRNA(Pro), cytoplasmic + 30 tRNA(Ser), cytoplasmic + 20 tRNA(Thr), cytoplasmic + 16 tRNA(Asp), cytoplasmic + KLMA 50345 peptide + 15 s_1583 + 27 s_1591 | cytoplasm | - | - | -
r_KLMA_50347_peptide_translation | 1429 ATP + 2858 H2O + 1429 GTP + 45 Val-tRNA(Val) + 47 Ile-tRNA(Ile) + 72 Leu-tRNA(Leu) + 10 Trp-tRNA(Trp) + 21 Met-tRNA(Met) + 18 Cys-tRNA(Cys) + 14 His-tRNA(His) + 25 Tyr-tRNA(Tyr) + 48 Ala-tRNA(Ala) + 27 Asn-tRNA(Asn) + 26 Gln-tRNA(Gln) + 47 Gly-tRNA(Gly) + 33 Lys-tRNA(Lys) + 33 Phe-tRNA(Phe) + 32 Pro-tRNA(Pro) + 42 Ser-tRNA(Ser) + 39 Thr-tRNA(Thr) + 43 Asp-tRNA(Asp) + 46 s_0428 + 46 s_0748 → 2858 H+ + 1429 ADP + 2858 phosphate + 1429 GDP + 45 tRNA(Val), cytoplasmic + 47 tRNA(Ile), cytoplasmic + 72 tRNA(Leu), cytoplasmic + 10 tRNA(Trp), cytoplasmic + 21 tRNA(Met), cytoplasmic + 18 tRNA(Cys), cytoplasmic + 14 tRNA(His), cytoplasmic + 25 tRNA(Tyr), cytoplasmic + 48 tRNA(Ala), cytoplasmic + 27 tRNA(Asn), cytoplasmic + 26 tRNA(Gln), cytoplasmic + 47 tRNA(Gly), cytoplasmic + 33 tRNA(Lys), cytoplasmic + 33 tRNA(Phe), cytoplasmic + 32 tRNA(Pro), cytoplasmic + 42 tRNA(Ser), cytoplasmic + 39 tRNA(Thr), cytoplasmic + 43 tRNA(Asp), cytoplasmic + KLMA 50347 peptide + 46 s_1583 + 46 s_1591 | cytoplasm | - | - | -
r_KLMA_50349_peptide_translation | 1767 ATP + 3534 H2O + 1767 GTP + 58 Val-tRNA(Val) + 47 Ile-tRNA(Ile) + 96 Leu-tRNA(Leu) + 12 Trp-tRNA(Trp) + 21 Met-tRNA(Met) + 9 Cys-tRNA(Cys) + 15 His-tRNA(His) + 31 Tyr-tRNA(Tyr) + 54 Ala-tRNA(Ala) + 40 Asn-tRNA(Asn) + 33 Gln-tRNA(Gln) + 37 Gly-tRNA(Gly) + 67 Lys-tRNA(Lys) + 52 Phe-tRNA(Phe) + 30 Pro-tRNA(Pro) + 76 Ser-tRNA(Ser) + 55 Thr-tRNA(Thr) + 49 Asp-tRNA(Asp) + 25 s_0428 + 76 s_0748 → 3534 H+ + 1767 ADP + 3534 phosphate + 1767 GDP + 58 tRNA(Val), cytoplasmic + 47 tRNA(Ile), cytoplasmic + 96 tRNA(Leu), cytoplasmic + 12 tRNA(Trp), cytoplasmic + 21 tRNA(Met), cytoplasmic + 9 tRNA(Cys), cytoplasmic + 15 tRNA(His), cytoplasmic + 31 tRNA(Tyr), cytoplasmic + 54 tRNA(Ala), cytoplasmic + 40 tRNA(Asn), cytoplasmic + 33 tRNA(Gln), cytoplasmic + 37 tRNA(Gly), cytoplasmic + 67 tRNA(Lys), cytoplasmic + 52 tRNA(Phe), cytoplasmic + 30 tRNA(Pro), cytoplasmic + 76 tRNA(Ser), cytoplasmic + 55 tRNA(Thr), cytoplasmic + 49 tRNA(Asp), cytoplasmic + KLMA 50349 peptide + 25 s_1583 + 76 s_1591 | cytoplasm | - | - | -
r_KLMA_50360_peptide_translation | 1135 ATP + 2270 H2O + 1135 GTP + 51 Val-tRNA(Val) + 41 Ile-tRNA(Ile) + 41 Leu-tRNA(Leu) + 13 Trp-tRNA(Trp) + 21 Met-tRNA(Met) + 14 Cys-tRNA(Cys) + 4 His-tRNA(His) + 24 Tyr-tRNA(Tyr) + 41 Ala-tRNA(Ala) + 16 Asn-tRNA(Asn) + 16 Gln-tRNA(Gln) + 53 Gly-tRNA(Gly) + 27 Lys-tRNA(Lys) + 42 Phe-tRNA(Phe) + 19 Pro-tRNA(Pro) + 46 Ser-tRNA(Ser) + 37 Thr-tRNA(Thr) + 19 Asp-tRNA(Asp) + 18 s_0428 + 24 s_0748 → 2270 H+ + 1135 ADP + 2270 phosphate + 1135 GDP + 51 tRNA(Val), cytoplasmic + 41 tRNA(Ile), cytoplasmic + 41 tRNA(Leu), cytoplasmic + 13 tRNA(Trp), cytoplasmic + 21 tRNA(Met), cytoplasmic + 14 tRNA(Cys), cytoplasmic + 4 tRNA(His), cytoplasmic + 24 tRNA(Tyr), cytoplasmic + 41 tRNA(Ala), cytoplasmic + 16 tRNA(Asn), cytoplasmic + 16 tRNA(Gln), cytoplasmic + 53 tRNA(Gly), cytoplasmic + 27 tRNA(Lys), cytoplasmic + 42 tRNA(Phe), cytoplasmic + 19 tRNA(Pro), cytoplasmic + 46 tRNA(Ser), cytoplasmic + 37 tRNA(Thr), cytoplasmic + 19 tRNA(Asp), cytoplasmic + KLMA 50360 peptide + 18 s_1583 + 24 s_1591 | cytoplasm | - | - | -
r_KLMA_50361_peptide_translation | 1143 ATP + 2286 H2O + 1143 GTP + 49 Val-tRNA(Val) + 45 Ile-tRNA(Ile) + 39 Leu-tRNA(Leu) + 13 Trp-tRNA(Trp) + 22 Met-tRNA(Met) + 14 Cys-tRNA(Cys) + 7 His-tRNA(His) + 24 Tyr-tRNA(Tyr) + 45 Ala-tRNA(Ala) + 18 Asn-tRNA(Asn) + 16 Gln-tRNA(Gln) + 51 Gly-tRNA(Gly) + 26 Lys-tRNA(Lys) + 42 Phe-tRNA(Phe) + 19 Pro-tRNA(Pro) + 43 Ser-tRNA(Ser) + 36 Thr-tRNA(Thr) + 21 Asp-tRNA(Asp) + 20 s_0428 + 21 s_0748 → 2286 H+ + 1143 ADP + 2286 phosphate + 1143 GDP + 49 tRNA(Val), cytoplasmic + 45 tRNA(Ile), cytoplasmic + 39 tRNA(Leu), cytoplasmic + 13 tRNA(Trp), cytoplasmic + 22 tRNA(Met), cytoplasmic + 14 tRNA(Cys), cytoplasmic + 7 tRNA(His), cytoplasmic + 24 tRNA(Tyr), cytoplasmic + 45 tRNA(Ala), cytoplasmic + 18 tRNA(Asn), cytoplasmic + 16 tRNA(Gln), cytoplasmic + 51 tRNA(Gly), cytoplasmic + 26 tRNA(Lys), cytoplasmic + 42 tRNA(Phe), cytoplasmic + 19 tRNA(Pro), cytoplasmic + 43 tRNA(Ser), cytoplasmic + 36 tRNA(Thr), cytoplasmic + 21 tRNA(Asp), cytoplasmic + KLMA 50361 peptide + 20 s_1583 + 21 s_1591 | cytoplasm | - | - | -
r_KLMA_50362_peptide_translation | 867 ATP + 1734 H2O + 867 GTP + 44 Val-tRNA(Val) + 32 Ile-tRNA(Ile) + 36 Leu-tRNA(Leu) + 12 Trp-tRNA(Trp) + 17 Met-tRNA(Met) + 11 Cys-tRNA(Cys) + 4 His-tRNA(His) + 22 Tyr-tRNA(Tyr) + 28 Ala-tRNA(Ala) + 9 Asn-tRNA(Asn) + 11 Gln-tRNA(Gln) + 39 Gly-tRNA(Gly) + 20 Lys-tRNA(Lys) + 30 Phe-tRNA(Phe) + 15 Pro-tRNA(Pro) + 31 Ser-tRNA(Ser) + 26 Thr-tRNA(Thr) + 13 Asp-tRNA(Asp) + 17 s_0428 + 16 s_0748 → 1734 H+ + 867 ADP + 1734 phosphate + 867 GDP + 44 tRNA(Val), cytoplasmic + 32 tRNA(Ile), cytoplasmic + 36 tRNA(Leu), cytoplasmic + 12 tRNA(Trp), cytoplasmic + 17 tRNA(Met), cytoplasmic + 11 tRNA(Cys), cytoplasmic + 4 tRNA(His), cytoplasmic + 22 tRNA(Tyr), cytoplasmic + 28 tRNA(Ala), cytoplasmic + 9 tRNA(Asn), cytoplasmic + 11 tRNA(Gln), cytoplasmic + 39 tRNA(Gly), cytoplasmic + 20 tRNA(Lys), cytoplasmic + 30 tRNA(Phe), cytoplasmic + 15 tRNA(Pro), cytoplasmic + 31 tRNA(Ser), cytoplasmic + 26 tRNA(Thr), cytoplasmic + 13 tRNA(Asp), cytoplasmic + KLMA 50362 peptide + 17 s_1583 + 16 s_1591 | cytoplasm | - | - | -
r_KLMA_50363_peptide_translation | 1143 ATP + 2286 H2O + 1143 GTP + 44 Val-tRNA(Val) + 46 Ile-tRNA(Ile) + 39 Leu-tRNA(Leu) + 12 Trp-tRNA(Trp) + 21 Met-tRNA(Met) + 16 Cys-tRNA(Cys) + 7 His-tRNA(His) + 31 Tyr-tRNA(Tyr) + 40 Ala-tRNA(Ala) + 23 Asn-tRNA(Asn) + 15 Gln-tRNA(Gln) + 49 Gly-tRNA(Gly) + 24 Lys-tRNA(Lys) + 38 Phe-tRNA(Phe) + 18 Pro-tRNA(Pro) + 43 Ser-tRNA(Ser) + 35 Thr-tRNA(Thr) + 22 Asp-tRNA(Asp) + 24 s_0428 + 24 s_0748 → 2286 H+ + 1143 ADP + 2286 phosphate + 1143 GDP + 44 tRNA(Val), cytoplasmic + 46 tRNA(Ile), cytoplasmic + 39 tRNA(Leu), cytoplasmic + 12 tRNA(Trp), cytoplasmic + 21 tRNA(Met), cytoplasmic + 16 tRNA(Cys), cytoplasmic + 7 tRNA(His), cytoplasmic + 31 tRNA(Tyr), cytoplasmic + 40 tRNA(Ala), cytoplasmic + 23 tRNA(Asn), cytoplasmic + 15 tRNA(Gln), cytoplasmic + 49 tRNA(Gly), cytoplasmic + 24 tRNA(Lys), cytoplasmic + 38 tRNA(Phe), cytoplasmic + 18 tRNA(Pro), cytoplasmic + 43 tRNA(Ser), cytoplasmic + 35 tRNA(Thr), cytoplasmic + 22 tRNA(Asp), cytoplasmic + KLMA 50363 peptide + 24 s_1583 + 24 s_1591 | cytoplasm | - | - | -
r_KLMA_50364_peptide_translation | 1127 ATP + 2254 H2O + 1127 GTP + 48 Val-tRNA(Val) + 46 Ile-tRNA(Ile) + 47 Leu-tRNA(Leu) + 12 Trp-tRNA(Trp) + 20 Met-tRNA(Met) + 14 Cys-tRNA(Cys) + 9 His-tRNA(His) + 27 Tyr-tRNA(Tyr) + 32 Ala-tRNA(Ala) + 19 Asn-tRNA(Asn) + 12 Gln-tRNA(Gln) + 52 Gly-tRNA(Gly) + 27 Lys-tRNA(Lys) + 37 Phe-tRNA(Phe) + 17 Pro-tRNA(Pro) + 42 Ser-tRNA(Ser) + 34 Thr-tRNA(Thr) + 20 Asp-tRNA(Asp) + 24 s_0428 + 24 s_0748 → 2254 H+ + 1127 ADP + 2254 phosphate + 1127 GDP + 48 tRNA(Val), cytoplasmic + 46 tRNA(Ile), cytoplasmic + 47 tRNA(Leu), cytoplasmic + 12 tRNA(Trp), cytoplasmic + 20 tRNA(Met), cytoplasmic + 14 tRNA(Cys), cytoplasmic + 9 tRNA(His), cytoplasmic + 27 tRNA(Tyr), cytoplasmic + 32 tRNA(Ala), cytoplasmic + 19 tRNA(Asn), cytoplasmic + 12 tRNA(Gln), cytoplasmic + 52 tRNA(Gly), cytoplasmic + 27 tRNA(Lys), cytoplasmic + 37 tRNA(Phe), cytoplasmic + 17 tRNA(Pro), cytoplasmic + 42 tRNA(Ser), cytoplasmic + 34 tRNA(Thr), cytoplasmic + 20 tRNA(Asp), cytoplasmic + KLMA 50364 peptide + 24 s_1583 + 24 s_1591 | cytoplasm | - | - | -
r_KLMA_50368_peptide_translation | 3685 ATP + 7370 H2O + 3685 GTP + 81 Val-tRNA(Val) + 68 Ile-tRNA(Ile) + 149 Leu-tRNA(Leu) + 14 Trp-tRNA(Trp) + 36 Met-tRNA(Met) + 6 Cys-tRNA(Cys) + 26 His-tRNA(His) + 40 Tyr-tRNA(Tyr) + 130 Ala-tRNA(Ala) + 112 Asn-tRNA(Asn) + 176 Gln-tRNA(Gln) + 90 Gly-tRNA(Gly) + 109 Lys-tRNA(Lys) + 77 Phe-tRNA(Phe) + 190 Pro-tRNA(Pro) + 184 Ser-tRNA(Ser) + 105 Thr-tRNA(Thr) + 85 Asp-tRNA(Asp) + 57 s_0428 + 107 s_0748 → 7370 H+ + 3685 ADP + 7370 phosphate + 3685 GDP + 81 tRNA(Val), cytoplasmic + 68 tRNA(Ile), cytoplasmic + 149 tRNA(Leu), cytoplasmic + 14 tRNA(Trp), cytoplasmic + 36 tRNA(Met), cytoplasmic + 6 tRNA(Cys), cytoplasmic + 26 tRNA(His), cytoplasmic + 40 tRNA(Tyr), cytoplasmic + 130 tRNA(Ala), cytoplasmic + 112 tRNA(Asn), cytoplasmic + 176 tRNA(Gln), cytoplasmic + 90 tRNA(Gly), cytoplasmic + 109 tRNA(Lys), cytoplasmic + 77 tRNA(Phe), cytoplasmic + 190 tRNA(Pro), cytoplasmic + 184 tRNA(Ser), cytoplasmic + 105 tRNA(Thr), cytoplasmic + 85 tRNA(Asp), cytoplasmic + KLMA 50368 peptide + 57 s_1583 + 107 s_1591 | cytoplasm | - | - | -
r_KLMA_50381_peptide_translation | 1319 ATP + 2638 H2O + 1319 GTP + 26 Val-tRNA(Val) + 43 Ile-tRNA(Ile) + 58 Leu-tRNA(Leu) + 11 Trp-tRNA(Trp) + 23 Met-tRNA(Met) + 9 Cys-tRNA(Cys) + 20 His-tRNA(His) + 21 Tyr-tRNA(Tyr) + 22 Ala-tRNA(Ala) + 44 Asn-tRNA(Asn) + 21 Gln-tRNA(Gln) + 44 Gly-tRNA(Gly) + 49 Lys-tRNA(Lys) + 37 Phe-tRNA(Phe) + 29 Pro-tRNA(Pro) + 59 Ser-tRNA(Ser) + 29 Thr-tRNA(Thr) + 46 Asp-tRNA(Asp) + 25 s_0428 + 43 s_0748 → 2638 H+ + 1319 ADP + 2638 phosphate + 1319 GDP + 26 tRNA(Val), cytoplasmic + 43 tRNA(Ile), cytoplasmic + 58 tRNA(Leu), cytoplasmic + 11 tRNA(Trp), cytoplasmic + 23 tRNA(Met), cytoplasmic + 9 tRNA(Cys), cytoplasmic + 20 tRNA(His), cytoplasmic + 21 tRNA(Tyr), cytoplasmic + 22 tRNA(Ala), cytoplasmic + 44 tRNA(Asn), cytoplasmic + 21 tRNA(Gln), cytoplasmic + 44 tRNA(Gly), cytoplasmic + 49 tRNA(Lys), cytoplasmic + 37 tRNA(Phe), cytoplasmic + 29 tRNA(Pro), cytoplasmic + 59 tRNA(Ser), cytoplasmic + 29 tRNA(Thr), cytoplasmic + 46 tRNA(Asp), cytoplasmic + KLMA 50381 peptide + 25 s_1583 + 43 s_1591 | cytoplasm | - | - | -
r_KLMA_50384_peptide_translation | 867 ATP + 1734 H2O + 867 GTP + 27 Val-tRNA(Val) + 27 Ile-tRNA(Ile) + 35 Leu-tRNA(Leu) + 2 Trp-tRNA(Trp) + 9 Met-tRNA(Met) + 4 Cys-tRNA(Cys) + 13 His-tRNA(His) + 11 Tyr-tRNA(Tyr) + 35 Ala-tRNA(Ala) + 20 Asn-tRNA(Asn) + 10 Gln-tRNA(Gln) + 29 Gly-tRNA(Gly) + 34 Lys-tRNA(Lys) + 29 Phe-tRNA(Phe) + 26 Pro-tRNA(Pro) + 26 Ser-tRNA(Ser) + 17 Thr-tRNA(Thr) + 31 Asp-tRNA(Asp) + 12 s_0428 + 36 s_0748 → 1734 H+ + 867 ADP + 1734 phosphate + 867 GDP + 27 tRNA(Val), cytoplasmic + 27 tRNA(Ile), cytoplasmic + 35 tRNA(Leu), cytoplasmic + 2 tRNA(Trp), cytoplasmic + 9 tRNA(Met), cytoplasmic + 4 tRNA(Cys), cytoplasmic + 13 tRNA(His), cytoplasmic + 11 tRNA(Tyr), cytoplasmic + 35 tRNA(Ala), cytoplasmic + 20 tRNA(Asn), cytoplasmic + 10 tRNA(Gln), cytoplasmic + 29 tRNA(Gly), cytoplasmic + 34 tRNA(Lys), cytoplasmic + 29 tRNA(Phe), cytoplasmic + 26 tRNA(Pro), cytoplasmic + 26 tRNA(Ser), cytoplasmic + 17 tRNA(Thr), cytoplasmic + 31 tRNA(Asp), cytoplasmic + KLMA 50384 peptide + 12 s_1583 + 36 s_1591 | cytoplasm | - | - | -
r_KLMA_50389_peptide_translation | 1859 ATP + 3718 H2O + 1859 GTP + 65 Val-tRNA(Val) + 61 Ile-tRNA(Ile) + 84 Leu-tRNA(Leu) + 13 Trp-tRNA(Trp) + 16 Met-tRNA(Met) + 8 Cys-tRNA(Cys) + 25 His-tRNA(His) + 38 Tyr-tRNA(Tyr) + 40 Ala-tRNA(Ala) + 53 Asn-tRNA(Asn) + 28 Gln-tRNA(Gln) + 50 Gly-tRNA(Gly) + 74 Lys-tRNA(Lys) + 51 Phe-tRNA(Phe) + 30 Pro-tRNA(Pro) + 78 Ser-tRNA(Ser) + 44 Thr-tRNA(Thr) + 56 Asp-tRNA(Asp) + 44 s_0428 + 71 s_0748 → 3718 H+ + 1859 ADP + 3718 phosphate + 1859 GDP + 65 tRNA(Val), cytoplasmic + 61 tRNA(Ile), cytoplasmic + 84 tRNA(Leu), cytoplasmic + 13 tRNA(Trp), cytoplasmic + 16 tRNA(Met), cytoplasmic + 8 tRNA(Cys), cytoplasmic + 25 tRNA(His), cytoplasmic + 38 tRNA(Tyr), cytoplasmic + 40 tRNA(Ala), cytoplasmic + 53 tRNA(Asn), cytoplasmic + 28 tRNA(Gln), cytoplasmic + 50 tRNA(Gly), cytoplasmic + 74 tRNA(Lys), cytoplasmic + 51 tRNA(Phe), cytoplasmic + 30 tRNA(Pro), cytoplasmic + 78 tRNA(Ser), cytoplasmic + 44 tRNA(Thr), cytoplasmic + 56 tRNA(Asp), cytoplasmic + KLMA 50389 peptide + 44 s_1583 + 71 s_1591 | cytoplasm | - | - | -
r_KLMA_50390_peptide_translation | 871 ATP + 1742 H2O + 871 GTP + 39 Val-tRNA(Val) + 27 Ile-tRNA(Ile) + 40 Leu-tRNA(Leu) + 7 Trp-tRNA(Trp) + 4 Met-tRNA(Met) + 8 His-tRNA(His) + 20 Tyr-tRNA(Tyr) + 25 Ala-tRNA(Ala) + 23 Asn-tRNA(Asn) + 12 Gln-tRNA(Gln) + 22 Gly-tRNA(Gly) + 23 Lys-tRNA(Lys) + 28 Phe-tRNA(Phe) + 14 Pro-tRNA(Pro) + 40 Ser-tRNA(Ser) + 30 Thr-tRNA(Thr) + 27 Asp-tRNA(Asp) + 16 s_0428 + 30 s_0748 → 1742 H+ + 871 ADP + 1742 phosphate + 871 GDP + 39 tRNA(Val), cytoplasmic + 27 tRNA(Ile), cytoplasmic + 40 tRNA(Leu), cytoplasmic + 7 tRNA(Trp), cytoplasmic + 4 tRNA(Met), cytoplasmic + 8 tRNA(His), cytoplasmic + 20 tRNA(Tyr), cytoplasmic + 25 tRNA(Ala), cytoplasmic + 23 tRNA(Asn), cytoplasmic + 12 tRNA(Gln), cytoplasmic + 22 tRNA(Gly), cytoplasmic + 23 tRNA(Lys), cytoplasmic + 28 tRNA(Phe), cytoplasmic + 14 tRNA(Pro), cytoplasmic + 40 tRNA(Ser), cytoplasmic + 30 tRNA(Thr), cytoplasmic + 27 tRNA(Asp), cytoplasmic + KLMA 50390 peptide + 16 s_1583 + 30 s_1591 | cytoplasm | - | - | -
r_KLMA_50396_peptide_translation | 741 ATP + 1482 H2O + 741 GTP + 27 Val-tRNA(Val) + 22 Ile-tRNA(Ile) + 39 Leu-tRNA(Leu) + 4 Trp-tRNA(Trp) + 10 Met-tRNA(Met) + 4 Cys-tRNA(Cys) + 10 His-tRNA(His) + 19 Tyr-tRNA(Tyr) + 22 Ala-tRNA(Ala) + 13 Asn-tRNA(Asn) + 11 Gln-tRNA(Gln) + 33 Gly-tRNA(Gly) + 22 Lys-tRNA(Lys) + 15 Phe-tRNA(Phe) + 18 Pro-tRNA(Pro) + 34 Ser-tRNA(Ser) + 24 Thr-tRNA(Thr) + 13 Asp-tRNA(Asp) + 14 s_0428 + 16 s_0748 → 1482 H+ + 741 ADP + 1482 phosphate + 741 GDP + 27 tRNA(Val), cytoplasmic + 22 tRNA(Ile), cytoplasmic + 39 tRNA(Leu), cytoplasmic + 4 tRNA(Trp), cytoplasmic + 10 tRNA(Met), cytoplasmic + 4 tRNA(Cys), cytoplasmic + 10 tRNA(His), cytoplasmic + 19 tRNA(Tyr), cytoplasmic + 22 tRNA(Ala), cytoplasmic + 13 tRNA(Asn), cytoplasmic + 11 tRNA(Gln), cytoplasmic + 33 tRNA(Gly), cytoplasmic + 22 tRNA(Lys), cytoplasmic + 15 tRNA(Phe), cytoplasmic + 18 tRNA(Pro), cytoplasmic + 34 tRNA(Ser), cytoplasmic + 24 tRNA(Thr), cytoplasmic + 13 tRNA(Asp), cytoplasmic + KLMA 50396 peptide + 14 s_1583 + 16 s_1591 | cytoplasm | - | - | -
r_KLMA_50402_peptide_translation | 1161 ATP + 2322 H2O + 1161 GTP + 47 Val-tRNA(Val) + 30 Ile-tRNA(Ile) + 44 Leu-tRNA(Leu) + 8 Trp-tRNA(Trp) + 10 Met-tRNA(Met) + 13 Cys-tRNA(Cys) + 10 His-tRNA(His) + 16 Tyr-tRNA(Tyr) + 39 Ala-tRNA(Ala) + 22 Asn-tRNA(Asn) + 19 Gln-tRNA(Gln) + 31 Gly-tRNA(Gly) + 43 Lys-tRNA(Lys) + 28 Phe-tRNA(Phe) + 31 Pro-tRNA(Pro) + 52 Ser-tRNA(Ser) + 30 Thr-tRNA(Thr) + 36 Asp-tRNA(Asp) + 23 s_0428 + 48 s_0748 → 2322 H+ + 1161 ADP + 2322 phosphate + 1161 GDP + 47 tRNA(Val), cytoplasmic + 30 tRNA(Ile), cytoplasmic + 44 tRNA(Leu), cytoplasmic + 8 tRNA(Trp), cytoplasmic + 10 tRNA(Met), cytoplasmic + 13 tRNA(Cys), cytoplasmic + 10 tRNA(His), cytoplasmic + 16 tRNA(Tyr), cytoplasmic + 39 tRNA(Ala), cytoplasmic + 22 tRNA(Asn), cytoplasmic + 19 tRNA(Gln), cytoplasmic + 31 tRNA(Gly), cytoplasmic + 43 tRNA(Lys), cytoplasmic + 28 tRNA(Phe), cytoplasmic + 31 tRNA(Pro), cytoplasmic + 52 tRNA(Ser), cytoplasmic + 30 tRNA(Thr), cytoplasmic + 36 tRNA(Asp), cytoplasmic + KLMA 50402 peptide + 23 s_1583 + 48 s_1591 | cytoplasm | - | - | -
r_KLMA_50412_peptide_translation | 481 ATP + 962 H2O + 481 GTP + 13 Val-tRNA(Val) + 13 Ile-tRNA(Ile) + 28 Leu-tRNA(Leu) + 2 Trp-tRNA(Trp) + 4 Met-tRNA(Met) + 3 Cys-tRNA(Cys) + 7 His-tRNA(His) + 12 Tyr-tRNA(Tyr) + 15 Ala-tRNA(Ala) + 12 Asn-tRNA(Asn) + 7 Gln-tRNA(Gln) + 8 Gly-tRNA(Gly) + 20 Lys-tRNA(Lys) + 13 Phe-tRNA(Phe) + 15 Pro-tRNA(Pro) + 15 Ser-tRNA(Ser) + 7 Thr-tRNA(Thr) + 19 Asp-tRNA(Asp) + 11 s_0428 + 16 s_0748 → 962 H+ + 481 ADP + 962 phosphate + 481 GDP + 13 tRNA(Val), cytoplasmic + 13 tRNA(Ile), cytoplasmic + 28 tRNA(Leu), cytoplasmic + 2 tRNA(Trp), cytoplasmic + 4 tRNA(Met), cytoplasmic + 3 tRNA(Cys), cytoplasmic + 7 tRNA(His), cytoplasmic + 12 tRNA(Tyr), cytoplasmic + 15 tRNA(Ala), cytoplasmic + 12 tRNA(Asn), cytoplasmic + 7 tRNA(Gln), cytoplasmic + 8 tRNA(Gly), cytoplasmic + 20 tRNA(Lys), cytoplasmic + 13 tRNA(Phe), cytoplasmic + 15 tRNA(Pro), cytoplasmic + 15 tRNA(Ser), cytoplasmic + 7 tRNA(Thr), cytoplasmic + 19 tRNA(Asp), cytoplasmic + KLMA 50412 peptide + 11 s_1583 + 16 s_1591 | cytoplasm | - | - | -
r_KLMA_50419_peptide_translation | 1101 ATP + 2202 H2O + 1101 GTP + 29 Val-tRNA(Val) + 27 Ile-tRNA(Ile) + 34 Leu-tRNA(Leu) + 6 Trp-tRNA(Trp) + 11 Met-tRNA(Met) + 8 Cys-tRNA(Cys) + 21 His-tRNA(His) + 30 Tyr-tRNA(Tyr) + 34 Ala-tRNA(Ala) + 30 Asn-tRNA(Asn) + 25 Gln-tRNA(Gln) + 39 Gly-tRNA(Gly) + 33 Lys-tRNA(Lys) + 31 Phe-tRNA(Phe) + 38 Pro-tRNA(Pro) + 31 Ser-tRNA(Ser) + 33 Thr-tRNA(Thr) + 27 Asp-tRNA(Asp) + 23 s_0428 + 40 s_0748 → 2202 H+ + 1101 ADP + 2202 phosphate + 1101 GDP + 29 tRNA(Val), cytoplasmic + 27 tRNA(Ile), cytoplasmic + 34 tRNA(Leu), cytoplasmic + 6 tRNA(Trp), cytoplasmic + 11 tRNA(Met), cytoplasmic + 8 tRNA(Cys), cytoplasmic + 21 tRNA(His), cytoplasmic + 30 tRNA(Tyr), cytoplasmic + 34 tRNA(Ala), cytoplasmic + 30 tRNA(Asn), cytoplasmic + 25 tRNA(Gln), cytoplasmic + 39 tRNA(Gly), cytoplasmic + 33 tRNA(Lys), cytoplasmic + 31 tRNA(Phe), cytoplasmic + 38 tRNA(Pro), cytoplasmic + 31 tRNA(Ser), cytoplasmic + 33 tRNA(Thr), cytoplasmic + 27 tRNA(Asp), cytoplasmic + KLMA 50419 peptide + 23 s_1583 + 40 s_1591 | cytoplasm | - | - | -
r_KLMA_50431_peptide_translation | 2205 ATP + 4410 H2O + 2205 GTP + 74 Val-tRNA(Val) + 65 Ile-tRNA(Ile) + 93 Leu-tRNA(Leu) + 23 Trp-tRNA(Trp) + 16 Met-tRNA(Met) + 13 Cys-tRNA(Cys) + 22 His-tRNA(His) + 34 Tyr-tRNA(Tyr) + 87 Ala-tRNA(Ala) + 48 Asn-tRNA(Asn) + 41 Gln-tRNA(Gln) + 60 Gly-tRNA(Gly) + 110 Lys-tRNA(Lys) + 46 Phe-tRNA(Phe) + 48 Pro-tRNA(Pro) + 66 Ser-tRNA(Ser) + 56 Thr-tRNA(Thr) + 63 Asp-tRNA(Asp) + 38 s_0428 + 99 s_0748 → 4410 H+ + 2205 ADP + 4410 phosphate + 2205 GDP + 74 tRNA(Val), cytoplasmic + 65 tRNA(Ile), cytoplasmic + 93 tRNA(Leu), cytoplasmic + 23 tRNA(Trp), cytoplasmic + 16 tRNA(Met), cytoplasmic + 13 tRNA(Cys), cytoplasmic + 22 tRNA(His), cytoplasmic + 34 tRNA(Tyr), cytoplasmic + 87 tRNA(Ala), cytoplasmic + 48 tRNA(Asn), cytoplasmic + 41 tRNA(Gln), cytoplasmic + 60 tRNA(Gly), cytoplasmic + 110 tRNA(Lys), cytoplasmic + 46 tRNA(Phe), cytoplasmic + 48 tRNA(Pro), cytoplasmic + 66 tRNA(Ser), cytoplasmic + 56 tRNA(Thr), cytoplasmic + 63 tRNA(Asp), cytoplasmic + KLMA 50431 peptide + 38 s_1583 + 99 s_1591 | cytoplasm | - | - | -
r_KLMA_50433_peptide_translation | 633 ATP + 1266 H2O + 633 GTP + 31 Val-tRNA(Val) + 18 Ile-tRNA(Ile) + 30 Leu-tRNA(Leu) + 4 Trp-tRNA(Trp) + 12 Met-tRNA(Met) + 3 Cys-tRNA(Cys) + 4 His-tRNA(His) + 13 Tyr-tRNA(Tyr) + 20 Ala-tRNA(Ala) + 10 Asn-tRNA(Asn) + 12 Gln-tRNA(Gln) + 22 Gly-tRNA(Gly) + 16 Lys-tRNA(Lys) + 8 Phe-tRNA(Phe) + 11 Pro-tRNA(Pro) + 30 Ser-tRNA(Ser) + 30 Thr-tRNA(Thr) + 8 Asp-tRNA(Asp) + 19 s_0428 + 15 s_0748 → 1266 H+ + 633 ADP + 1266 phosphate + 633 GDP + 31 tRNA(Val), cytoplasmic + 18 tRNA(Ile), cytoplasmic + 30 tRNA(Leu), cytoplasmic + 4 tRNA(Trp), cytoplasmic + 12 tRNA(Met), cytoplasmic + 3 tRNA(Cys), cytoplasmic + 4 tRNA(His), cytoplasmic + 13 tRNA(Tyr), cytoplasmic + 20 tRNA(Ala), cytoplasmic + 10 tRNA(Asn), cytoplasmic + 12 tRNA(Gln), cytoplasmic + 22 tRNA(Gly), cytoplasmic + 16 tRNA(Lys), cytoplasmic + 8 tRNA(Phe), cytoplasmic + 11 tRNA(Pro), cytoplasmic + 30 tRNA(Ser), cytoplasmic + 30 tRNA(Thr), cytoplasmic + 8 tRNA(Asp), cytoplasmic + KLMA 50433 peptide + 19 s_1583 + 15 s_1591 | cytoplasm | - | - | -
r_KLMA_50434_peptide_translation | 473 ATP + 946 H2O + 473 GTP + 18 Val-tRNA(Val) + 14 Ile-tRNA(Ile) + 29 Leu-tRNA(Leu) + 5 Trp-tRNA(Trp) + 12 Met-tRNA(Met) + 5 Cys-tRNA(Cys) + 6 His-tRNA(His) + 13 Tyr-tRNA(Tyr) + 24 Ala-tRNA(Ala) + 8 Asn-tRNA(Asn) + 10 Gln-tRNA(Gln) + 12 Gly-tRNA(Gly) + 14 Lys-tRNA(Lys) + 9 Phe-tRNA(Phe) + 7 Pro-tRNA(Pro) + 16 Ser-tRNA(Ser) + 12 Thr-tRNA(Thr) + 7 Asp-tRNA(Asp) + 8 s_0428 + 7 s_0748 → 946 H+ + 473 ADP + 946 phosphate + 473 GDP + 18 tRNA(Val), cytoplasmic + 14 tRNA(Ile), cytoplasmic + 29 tRNA(Leu), cytoplasmic + 5 tRNA(Trp), cytoplasmic + 12 tRNA(Met), cytoplasmic + 5 tRNA(Cys), cytoplasmic + 6 tRNA(His), cytoplasmic + 13 tRNA(Tyr), cytoplasmic + 24 tRNA(Ala), cytoplasmic + 8 tRNA(Asn), cytoplasmic + 10 tRNA(Gln), cytoplasmic + 12 tRNA(Gly), cytoplasmic + 14 tRNA(Lys), cytoplasmic + 9 tRNA(Phe), cytoplasmic + 7 tRNA(Pro), cytoplasmic + 16 tRNA(Ser), cytoplasmic + 12 tRNA(Thr), cytoplasmic + 7 tRNA(Asp), cytoplasmic + KLMA 50434 peptide + 8 s_1583 + 7 s_1591 | cytoplasm | - | - | -